Pyruvate metabolism in Lactobacillus helveticus
Subsystem of 1587.750 (emmamglass/ProbioticsAndWomensHealth), a genome-scale metabolic model of Lactobacillus helveticus. It holds 7 reactions and 8 genes.
The model file names no subsystems; reactions are grouped by the subsystem or pathway that their identifiers have in BiGG, VMH, KEGG or MetaCyc, so a group may be only a fragment of its pathway.
Identifiers like bif:N288_01400 are KEGG genes, often of other species, which seem to stand in for this genome's matching genes.

1. (R)-S-Lactoylglutathione methylglyoxal-lyase (isomerizing) (rxn38132_c), EC 4.4.1.5
   (R)-S-Lactoylglutathione ⇌ 2-Oxopropanal + GSH  (cytosol)
   Genes: bif:N288_01400

2. Glyoxalase Ii (rxn33079_c), EC 3.1.2.6
   H2O + (R)-S-Lactoylglutathione ⇌ GSH + H+ + D-Lactate  (cytosol)
   Genes: sxy:BE24_05065 or fhw:RN87_07930

3. D-Lactate Dehydrogenase (rxn34235_c), EC 1.1.1.28
   NAD + D-Lactate ⇌ NADH + Pyruvate + H+  (cytosol)
   Genes: lhr:R0052_00390

4. Pyruvate:oxygen 2-oxidoreductase (phosphorylating) (rxn00152_c), EC 1.2.3.3
   O2 + Phosphate + Pyruvate + H+ → Acetylphosphate + CO2 + H2O2  (cytosol)
   Genes: lhr:R0052_11935

5. Acylphosphatase (rxn34196_c), EC 3.6.1.7
   H2O + Acetylphosphate → Phosphate + Acetate + H+  (cytosol)
   Genes: lhr:R0052_03480

6. NTP:pyruvate O2-phosphotransferase (rxn01667_c), EC 2.7.1.40
   NTP + Pyruvate ⇌ NDP + Phosphoenolpyruvate + H+  (cytosol)
   Genes: lhr:R0052_06780

7. Phosphoenolpyruvate Carboxylase (rxn32421_c), EC 4.1.1.31
   H2O + CO2 + Phosphoenolpyruvate ⇌ Phosphate + Oxaloacetate + H+  (cytosol)
   Genes: lhr:R0052_05745

Genes: lhr:R0052_03480, bif:N288_01400, lhr:R0052_11935, lhr:R0052_00390, lhr:R0052_06780, sxy:BE24_05065, fhw:RN87_07930, lhr:R0052_05745